Plant polysaccharide degradation in Bifidobacterium coryneforme DSM 20216
Subsystem of AGORA 1.03 Bifidobacterium coryneforme DSM 20216, a genome-scale metabolic model of Bifidobacterium coryneforme DSM 20216. It holds 8 reactions and 6 genes.

1. arabinotriose arabinosidase (ARABASE3e)
   Arabinotriose + 2 Water => 3 L-arabinose  (extracellular space)
   Genes: g.244860.CDS.471

2. Alpha-galactosidase (EC 3.2.1.22) (MANA4)
   Water + mannotriose (beta-1,4) <=> D-Galactose + Melibiose  (cytosol)
   Genes: g.244860.CDS.695 or g.244860.CDS.789

3. a-galactosidase (stachyose) (STYSGH)
   Water + Stachyose <=> D-Galactose + Raffinose  (cytosol)
   Genes: g.244860.CDS.789 or g.244860.CDS.695

4. Raffinose galactohydrolase (RAFGH), EC 3.2.1, 3.2.1.22
   Water + Raffinose => D-Galactose + Sucrose  (cytosol)
   Genes: g.244860.CDS.789 or g.244860.CDS.695

5. sucrose hydrolyzing enzyme (SUCR), EC 2.4.1.10, 2.4.1.4, 2.4.1.9
   Water + Sucrose => D-Fructose + D-glucose  (cytosol)
   Genes: g.244860.CDS.202

6. raffinose hydrolyzing enzyme (RAFH), EC 3.2.1.26
   Water + Raffinose => D-Fructose + Melibiose  (cytosol)
   Genes: g.244860.CDS.794 or g.244860.CDS.10

7. a-galactosidase (melibiose) (GALS3), EC 3.2.1.22
   Water + Melibiose => D-Galactose + D-glucose  (cytosol)
   Genes: g.244860.CDS.789 or g.244860.CDS.695

8. Xylan degradation, assumed extracellular (XYLAN_DEGe)
   527 Water + Oat spelt xylan, MW 79200 (DOI: 10.1002/masy.200551405) = 528 xyl_D => 528 aldehydo-D-xylose  (extracellular space)